KBase model GCF_001314975.1: Purine metabolism
Organism: Bacteroides thetaiotaomicron
53 reactions and 32 genes.
The model file names no subsystems; reactions are grouped by the subsystem or pathway that their identifiers have in BiGG, VMH, KEGG or MetaCyc, so a group may be only a fragment of its pathway.

reaction | equation | compartment | EC | gene rule | PMID
guanosine-3',5'-bis(diphosphate) 3'-diphosphohydrolase | H2O + Guanosine 3',5'-bis(diphosphate) => PPi + GDP | cytosol | 3.1.7.2 | Btheta7330_RS20670 | -
ATP:AMP phosphotransferase | ATP + AMP + H+ <=> 2 ADP | cytosol | 2.7.4.3 | Btheta7330_RS18040 | -
AMP phosphoribohydrolase | H2O + AMP <=> ribose-5-phosphate + Adenine | cytosol | 3.2.2.4 | Btheta7330_RS12230 | -
Adenosine ribohydrolase | H2O + Adenosine <=> D-Ribose + Adenine | cytosol | 3.2.2.1, 3.2.2.7, 3.2.2.8 | Btheta7330_RS01280 | -
Xanthosine ribohydrolase | H2O + Xanthosine <=> D-Ribose + XAN | cytosol | 3.2.2.1, 3.2.2.8 | Btheta7330_RS01280 | -
Inosine ribohydrolase | H2O + Inosine <=> D-Ribose + HYXN | cytosol | 3.2.2.1, 3.2.2.2, 3.2.2.8 | Btheta7330_RS01280 | -
Guanosine ribohydrolase | H2O + Guanosine <=> D-Ribose + Guanine | cytosol | 3.2.2.1, 3.2.2.8 | Btheta7330_RS01280 | -
guanosine:phosphate alpha-D-ribosyltransferase | Phosphate + Guanosine <=> Guanine + Ribose 1-phosphate | cytosol | 2.4.2.1, 2.4.2.15 | Btheta7330_RS05475 and Btheta7330_RS16710 | -
GMP:diphosphate 5-phospho-alpha-D-ribosyltransferase | PRPP + Guanine => PPi + H+ + GMP | cytosol | 2.4.2.22, 2.4.2.7, 2.4.2.8 | Btheta7330_RS18045 | -
Guanosine 5'-monophosphate phosphohydrolase | H2O + GMP => Phosphate + Guanosine | cytosol | 3.1.3.5 | Btheta7330_RS20890 and Btheta7330_RS20895 and Btheta7330_RS13935 | -
ATP:GMP phosphotransferase | ATP + H+ + GMP <=> ADP + GDP | cytosol | 2.7.4.8 | Btheta7330_RS05015 | -
Deoxyguanosine:orthophosphate ribosyltransferase | Phosphate + Deoxyguanosine <=> Guanine + deoxyribose-1-phosphate | cytosol | 2.4.2.1, 2.4.2.4 | Btheta7330_RS05475 and Btheta7330_RS16710 | -
Deoxyadenosine:orthophosphate ribosyltransferase | Phosphate + Deoxyadenosine <=> Adenine + deoxyribose-1-phosphate | cytosol | 2.4.2.1 | Btheta7330_RS05475 and Btheta7330_RS16710 | -
AMP:diphosphate phospho-D-ribosyltransferase | PRPP + Adenine => PPi + AMP + H+ | cytosol | 2.4.2.7, 2.4.2.8 | Btheta7330_RS24515 | -
Adenosine:phosphate alpha-D-ribosyltransferase | Phosphate + Adenosine <=> Adenine + Ribose 1-phosphate | cytosol | 2.4.2.1 | Btheta7330_RS05475 and Btheta7330_RS16710 | -
inosine:phosphate alpha-D-ribosyltransferase | Phosphate + Inosine <=> HYXN + Ribose 1-phosphate | cytosol | 2.4.2.1, 2.4.2.15 | Btheta7330_RS05475 and Btheta7330_RS16710 | -
IMP:diphosphate phospho-D-ribosyltransferase | PRPP + HYXN => PPi + H+ + IMP | cytosol | 2.4.2.8 | Btheta7330_RS18045 | -
IMP:L-aspartate ligase (GDP-forming) | GTP + L-Aspartate + IMP => Phosphate + GDP + 2 H+ + Adenylosuccinate | cytosol | 6.3.4.4 | Btheta7330_RS05665 | -
N6-(1,2-dicarboxyethyl)AMP AMP-lyase (fumarate-forming) | Adenylosuccinate <=> AMP + Fumarate | cytosol | 4.3.2.2 | Btheta7330_RS02255 | -
1-(5'-Phosphoribosyl)-5-amino-4-(N-succinocarboxamide)-imidazole AMP-lyase | SAICAR <=> H+ + Fumarate + AICAR | cytosol | 4.3.2.2 | Btheta7330_RS02255 | -
10-Formyltetrahydrofolate:5'-phosphoribosyl-5-amino-4-imidazolecarboxamide formyltransferase | 10-Formyltetrahydrofolate + AICAR <=> Tetrahydrofolate + FAICAR | cytosol | 2.1.2.3 | Btheta7330_RS09775 and Btheta7330_RS21760 | -
10-Formyltetrahydrofolate:5'-phosphoribosylglycinamide formyltransferase | 10-Formyltetrahydrofolate + GAR <=> H+ + Tetrahydrofolate + N-Formyl-GAR | cytosol | 2.1.2.2 | Btheta7330_RS24040 | -
5'-Phosphoribosylformylglycinamide:L-glutamine amido-ligase (ADP-forming) | H2O + ATP + L-Glutamine + N-Formyl-GAR => ADP + Phosphate + L-Glutamate + H+ + 5'-Phosphoribosylformylglycinamidine | cytosol | 6.3.5.3 | Btheta7330_RS06210 | -
2-(Formamido)-N1-(5-phosphoribosyl)acetamidine cyclo-ligase (ADP-forming) | ATP + 5'-Phosphoribosylformylglycinamidine <=> ADP + Phosphate + H+ + AIR | cytosol | 6.3.3.1 | Btheta7330_RS18925 | -
IMP 1,2-hydrolase (decyclizing) | H2O + IMP <=> FAICAR | cytosol | 2.1.2.3, 3.5.4.10 | Btheta7330_RS09775 and Btheta7330_RS21760 | -
Inosine 5'-monophosphate phosphohydrolase | H2O + IMP => Phosphate + Inosine | cytosol | 3.1.3.5, 3.1.3.99 | Btheta7330_RS20890 and Btheta7330_RS20895 and Btheta7330_RS13935 | -
IMP:NAD+ oxidoreductase | H2O + NAD + IMP <=> NADH + H+ + XMP | cytosol | 1.1.1.205 | Btheta7330_RS02100 | -
Xanthosine 5'-phosphate phosphohydrolase | H2O + XMP => Phosphate + Xanthosine | cytosol | 3.1.3.5 | Btheta7330_RS20890 and Btheta7330_RS20895 and Btheta7330_RS13935 | -
Xanthosine:orthophosphate ribosyltransferase | Phosphate + Xanthosine <=> XAN + Ribose 1-phosphate | cytosol | 2.4.2.-, 2.4.2.1 | Btheta7330_RS05475 and Btheta7330_RS16710 | -
XMP:pyrophosphate phosphoribosyltransferase | PRPP + XAN => PPi + H+ + XMP | cytosol | 2.4.2.22, 2.4.2.8 | Btheta7330_RS18045 or Btheta7330_RS14350 | -
Xanthosine-5'-phosphate:ammonia ligase (AMP-forming) | ATP + NH3 + XMP => PPi + AMP + 3 H+ + GMP | cytosol | 6.3.4.1, 6.3.5.2 | - | -
Deoxyinosine:orthophosphate ribosyltransferase | Phosphate + Deoxyinosine <=> HYXN + deoxyribose-1-phosphate | cytosol | 2.4.2.1, 2.4.2.4 | Btheta7330_RS05475 and Btheta7330_RS16710 | -
1-(5-Phospho-D-ribosyl)-5-amino-4-imidazolecarboxylate carboxy-lyase | H+ + 5'-Phosphoribosyl-4-carboxy-5-aminoimidazole => CO2 + AIR | cytosol | 4.1.1.21 | Btheta7330_RS21285 or Btheta7330_RS21285 | -
2'-Deoxyguanosine 5'-monophosphate phosphohydrolase | H2O + dGMP => Phosphate + Deoxyguanosine | cytosol | 3.1.3.5 | Btheta7330_RS20890 and Btheta7330_RS20895 and Btheta7330_RS13935 | -
2'-Deoxyguanosine 5'-triphosphate:oxydized-thioredoxin 2'-oxidoreductase | GTP + trdrd => H2O + dGTP + trdox | cytosol | 1.17.4.2 | Btheta7330_RS05075 | -
ATP:dGDP phosphotransferase | ATP + dGDP <=> ADP + dGTP | cytosol | 2.7.4.6 | Btheta7330_RS02525 | -
rxn04457 | 5-Hydroxy-2-oxo-4-ureido-2,5-dihydro-1H-imidazole-5-carboxylate => CO2 + (R)-Allantoin | cytosol | - | - | -
5-phosphoribosylamine:diphosphate phospho-alpha-D-ribosyltransferase (glutamate-amidating) | H2O + L-Glutamine + PRPP => PPi + L-Glutamate + H+ + 5-Phosphoribosylamine | cytosol | 2.4.2.14 | Btheta7330_RS16520 and Btheta7330_RS09950 | -
5-Phospho-D-ribosylamine:glycine ligase (ADP-forming) | ATP + Glycine + 5-Phosphoribosylamine => ADP + Phosphate + H+ + GAR | cytosol | 6.3.4.13 | Btheta7330_RS24585 | -
ATP:GDP phosphotransferase | ATP + GDP <=> ADP + GTP | cytosol | 2.7.4.6 | Btheta7330_RS02525 | -
Adenosine 5'-monophosphate phosphohydrolase | H2O + AMP => Phosphate + Adenosine | cytosol | 3.1.3.5 | Btheta7330_RS20890 and Btheta7330_RS20895 and Btheta7330_RS13935 | -
ATP:(d)GMP phosphotransferase | ATP + H+ + dGMP <=> ADP + dGDP | cytosol | 2.7.4.12, 2.7.4.8 | Btheta7330_RS05015 | -
1-(5-Phosphoribosyl)-5-amino-4-carboxyimidazole:L-aspartate ligase (ADP-forming) | ATP + L-Aspartate + 5'-Phosphoribosyl-4-carboxy-5-aminoimidazole => ADP + Phosphate + H+ + SAICAR | cytosol | 6.3.2.6 | Btheta7330_RS18895 | -
ATP:IDP phosphotransferase | ATP + IDP <=> ADP + ITP | cytosol | 2.7.4.6 | Btheta7330_RS02525 | -
ATP:sulfate adenylyltransferase | ATP + Sulfate <=> PPi + APS | cytosol | 2.7.7.4 | Btheta7330_RS14420 or Btheta7330_RS14415 | -
ATP:adenylylsulfate 3'-phosphotransferase | ATP + APS <=> ADP + 3-phosphoadenylylsulfate + H+ | cytosol | 2.7.1.25 | Btheta7330_RS14425 | -
ATP:GTP 3'-diphosphotransferase | ATP + GTP <=> AMP + 2 H+ + Guanosine 5'-triphosphate,3'-diphosphate | cytosol | 2.7.6.5 | Btheta7330_RS11110 or Btheta7330_RS20670 | -
ATP:dAMP phosphotransferase | ATP + H+ + dAMP <=> ADP + dADP | cytosol | 2.7.4.11, 2.7.4.3 | Btheta7330_RS18040 | -
ATP:dADP phosphotransferase | ATP + dADP <=> ADP + dATP | cytosol | 2.7.4.6 | Btheta7330_RS02525 | -
2',3'-Cyclic AMP 3'-nucleotidohydrolase | H2O + 2',3'-Cyclic AMP => H+ + 3'-AMP | cytosol | 3.1.4.16 | Btheta7330_RS13935 | -
2',3'-Cyclic GMP 3'-nucleotidohydrolase | H2O + 2',3'-Cyclic GMP => H+ + Gp | cytosol | 3.1.4.16 | Btheta7330_RS13935 | -
2'-Deoxyadenosine 5'-monophosphate phosphohydrolase | H2O + dAMP => Phosphate + Deoxyadenosine | cytosol | 3.1.3.5 | Btheta7330_RS20890 and Btheta7330_RS20895 and Btheta7330_RS13935 | -
2'-Deoxyadenosine 5'-triphosphate:oxydized-thioredoxin 2'-oxidoreductase | ATP + trdrd => H2O + dATP + trdox | cytosol | 1.17.4.2 | Btheta7330_RS05075 | -

Genes: Btheta7330_RS18045, Btheta7330_RS05475, Btheta7330_RS16710, Btheta7330_RS02255, Btheta7330_RS14425, Btheta7330_RS20670, Btheta7330_RS18040, Btheta7330_RS20890, Btheta7330_RS20895, Btheta7330_RS13935, Btheta7330_RS12230, Btheta7330_RS21285, Btheta7330_RS05075, Btheta7330_RS01280, Btheta7330_RS24515, Btheta7330_RS16520, Btheta7330_RS09950, Btheta7330_RS02525, Btheta7330_RS05665, Btheta7330_RS05015, Btheta7330_RS18895, Btheta7330_RS14350, Btheta7330_RS09775, Btheta7330_RS21760, Btheta7330_RS24585, Btheta7330_RS14420, Btheta7330_RS14415, Btheta7330_RS11110, Btheta7330_RS18925, Btheta7330_RS02100, Btheta7330_RS06210, Btheta7330_RS24040